SRR9221955.asm1 (Gibbons-Lab/2021_microbiome_course_data): Folate biosynthesis
Organism: an organism or community that the file does not name
7 reactions and 4 genes.
The model file names no subsystems; reactions are grouped by the subsystem or pathway that their identifiers have in BiGG, VMH, KEGG or MetaCyc, so a group may be only a fragment of its pathway.

- 4-aminobenzoate-glutamate + H2O + H+ <=> 4-Aminobenzoate + D-Glutamate in the cytosol. DACL, no gene assigned.
- 2 Amino 4 hydroxy 6 hydroxymethyl 7 8 dihydropteridine + 4-Aminobenzoate => Dihydropteroate + H2O in the cytosol. Dihydropteroate synthase, encoded by k79_177_36.
- Folate + H+ + Nicotinamide adenine dinucleotide - reduced => 7,8-Dihydrofolate + Nicotinamide adenine dinucleotide in the cytosol. Dihydrofolate:NAD+ oxidoreductase (EC 1.5.1.3), encoded by k79_119_106 or k79_119_107.
- Dihydroneopterin => 2 Amino 4 hydroxy 6 hydroxymethyl 7 8 dihydropteridine + Glycolaldehyde in the cytosol. Dihydroneopterin aldolase, encoded by k79_177_34.
- Chorismate + Ammonium => 4-amino-4-deoxychorismate + H2O in the cytosol. PABB (EC 2.6.1.85), no gene assigned.
- Folate + 2 H+ + 2 Nicotinamide adenine dinucleotide - reduced => 2 Nicotinamide adenine dinucleotide + 5,6,7,8-Tetrahydrofolate in the cytosol. 5,6,7,8-Tetrahydrofolate:NAD+ oxidoreductase (EC 1.5.1.3), encoded by k79_119_106 or k79_119_107.
- Folate + 2 H+ + 2 Nicotinamide adenine dinucleotide phosphate - reduced => 2 Nicotinamide adenine dinucleotide phosphate + 5,6,7,8-Tetrahydrofolate in the cytosol. 5,6,7,8-Tetrahydrofolate:NADP+ oxidoreductase (EC 1.5.1.3), encoded by k79_119_106 or k79_119_107.